AGORA2 Mycoplasma hyopneumoniae 7448: Glycolysis/gluconeogenesis
Organism: Mycoplasma hyopneumoniae 7448
18 reactions and 21 genes.
Reactions are grouped by the subsystem they have in other AGORA2 strains.

- D-Glycerate 2-phosphate ⇌ H2O + Phosphoenolpyruvate in the cytoplasm. Enolase (EC 4.2.1.11), encoded by 262722.5.280_3.peg.
- ADP + H+ + Phosphoenolpyruvate → ATP + Pyruvate in the cytoplasm. Pyruvate Kinase (EC 2.7.1.40), encoded by 262722.5.144_36.peg.
- L-lactate + NAD+ ⇌ H+ + NADH + Pyruvate in the cytoplasm. L-Lactate Dehydrogenase (EC 1.1.1.27), encoded by MHP7448_RS00770 or WP_011283934.1 or MHP7448_RS02570 or WP_011283934.1 or MHP7448_RS00770 or MHP7448_RS02570.
- H+ + lipoamide + Pyruvate → S-Acetyldihydrolipoamide + CO2 in the cytoplasm. pyruvate dehydrogenase (lipoamide) (EC 1.2.4.1), no gene assigned.
- S-Acetyldihydrolipoamide + CoA ⇌ Acetyl-CoA + dihydrolipoamide in the cytoplasm. pyruvate dehydrogenase (dihydrolipoamide) reversible (EC 2.3.1.12), encoded by MHP7448_RS02745.
- dihydrolipoamide + NAD+ → H+ + lipoamide + NADH in the cytoplasm. pyruvate dehydrogenase (dihydrolipoamide dehydrogenase) (EC 1.8.1.4), encoded by MHP7448_RS03085 or WP_011290312.1 or MHP7448_RS02750.
- ATP + D-glucose → ADP + D-Glucose 6-phosphate + H+ in the cytoplasm. Hexokinase (D-Glucose:ATP) (EC 2.7.1.1, 2.7.1.2), encoded by WP_020835828.1.
- D-Glucose 6-phosphate ⇌ beta-D-glucose 6-phosphate in the cytoplasm. alpha-D-Glucose 6-phosphate ketol-isomerase (EC 5.3.1.9), encoded by MHP7448_RS02880 or WP_011290333.1.
- beta-D-glucose 6-phosphate ⇌ D-Fructose 6-phosphate in the cytoplasm. beta-D-Glucose 6-phosphate ketol-isomerase (EC 5.3.1.9), encoded by WP_011290333.1 or MHP7448_RS02880.
- ATP + D-Fructose 6-phosphate → ADP + D-Fructose 1,6-bisphosphate + H+ in the cytoplasm. Phosphofructokinase (EC 2.7.1.11), encoded by 262722.5.128_22.peg.
- D-Fructose 1,6-bisphosphate ⇌ Dihydroxyacetone phosphate + Glyceraldehyde 3-phosphate in the cytoplasm. Fructose-Bisphosphate Aldolase (EC 4.1.2.13), encoded by 262722.5.15_5.peg or 262722.5.658_5.peg.
- Dihydroxyacetone phosphate ⇌ Glyceraldehyde 3-phosphate in the cytoplasm. Triose-Phosphate Isomerase (EC 5.3.1.1), encoded by 262722.5.115_45.peg.
- Glyceraldehyde 3-phosphate + NAD+ + phosphate ⇌ 3-Phospho-D-glyceroyl phosphate + H+ + NADH in the cytoplasm. Glyceraldehyde-3-Phosphate Dehydrogenase (EC 1.2.1.12, 1.2.1.59), encoded by 262722.5.39_11.peg.
- 3-Phospho-D-glycerate + ATP ⇌ 3-Phospho-D-glyceroyl phosphate + ADP in the cytoplasm. Phosphoglycerate Kinase (EC 2.7.2.3), encoded by 262722.5.562_30.peg.
- D-Glucose 6-phosphate ⇌ D-Fructose 6-phosphate in the cytoplasm. Glucose-6-Phosphate Isomerase (EC 5.3.1.9), encoded by 262722.5.610_27.peg.
- ATP + beta D-glucose → ADP + beta-D-glucose 6-phosphate + H+ in the cytoplasm. ATPD-glucose 6-phosphotransferase (EC 2.7.1.1), encoded by WP_020835828.1.
- ATP + D-Tagatose 6-phosphate → ADP + H+ + D-Tagatose 1,6-biphosphate in the cytoplasm. Phosphofructokinase (EC 2.7.1.11), encoded by MHP7448_RS00630.
- D-Glycerate 2-phosphate ⇌ 3-Phospho-D-glycerate in the cytoplasm. Phosphoglycerate Mutase (EC 5.4.2.1, 5.4.2.11, 5.4.2.12), encoded by 262722.5.682_34.peg.

Genes: 262722.5.280_3.peg, 262722.5.15_5.peg, 262722.5.658_5.peg, MHP7448_RS02880, WP_011290333.1, 262722.5.39_11.peg, WP_020835828.1, MHP7448_RS00770, WP_011283934.1, MHP7448_RS02570, MHP7448_RS02745, MHP7448_RS03085, WP_011290312.1, MHP7448_RS02750, 262722.5.128_22.peg, MHP7448_RS00630, 262722.5.610_27.peg, 262722.5.562_30.peg, 262722.5.682_34.peg, 262722.5.144_36.peg, 262722.5.115_45.peg